Pathway: Metabolic pathways - Paenibacillus roseipurpureus (part 1 of 7)
KEGG pathway proo01100
Organism: Paenibacillus roseipurpureus (Prokaryotes > Bacteria > Bacilli > Paenibacillus)
The steps and any description are KEGG's general ones. This genome's genes are matched to them by orthology.
Class: Pathway map

Fatty acid biosynthesis, elongation (module M00083, complete in this genome)
Step 1: Acetyl-[acyl-carrier protein] + Malonyl-[acyl-carrier protein] <=> Acetoacetyl-[acp]. Acetyl-[acyl-carrier protein] + Malonyl-[acyl-carrier protein] <=> Acetoacetyl-[acp] + CO2 + Acyl-carrier protein (R04355, EC 2.3.1.179). Catalysed by 3-oxoacyl-[acyl-carrier-protein] synthase II: fabF (MJB10_11145), MJB10_26340.
Step 2: Acetoacetyl-[acp] <=> (3R)-3-Hydroxybutanoyl-[acyl-carrier protein]. (3R)-3-Hydroxybutanoyl-[acyl-carrier protein] + NADP+ <=> Acetoacetyl-[acp] + NADPH + H+ (R04533, EC 1.1.1.100). Catalysed by 3-oxoacyl-[acyl-carrier protein] reductase: MJB10_05910, fabG (MJB10_11135), fabG (MJB10_11640), MJB10_16045, MJB10_26085.
Step 3: (3R)-3-Hydroxybutanoyl-[acyl-carrier protein] <=> But-2-enoyl-[acyl-carrier protein]. (3R)-3-Hydroxybutanoyl-[acyl-carrier protein] <=> But-2-enoyl-[acyl-carrier protein] + H2O (R04428, EC 4.2.1.59). Catalysed by 3-hydroxyacyl-[acyl-carrier-protein] dehydratase: fabZ (MJB10_00435).
Step 4: But-2-enoyl-[acyl-carrier protein] <=> Butyryl-[acp]. Butyryl-[acp] + NAD+ <=> But-2-enoyl-[acyl-carrier protein] + NADH + H+ (R04429, EC 1.3.1.9). Catalysed by enoyl-[acyl-carrier protein] reductase I: fabI (MJB10_02425). Alternatively: Butyryl-[acp] + NADP+ <=> But-2-enoyl-[acyl-carrier protein] + NADPH + H+ (R04430, EC 1.3.1.10). Catalysed by enoyl-[acyl-carrier protein] reductase I: fabI.
Step 5: Butyryl-[acp] + Malonyl-[acyl-carrier protein] <=> 3-Oxohexanoyl-[acp]. Butyryl-[acp] + Malonyl-[acyl-carrier protein] <=> 3-Oxohexanoyl-[acp] + CO2 + Acyl-carrier protein (R04952, EC 2.3.1.179). Catalysed by 3-oxoacyl-[acyl-carrier-protein] synthase II: fabF, MJB10_26340.
Step 6: 3-Oxohexanoyl-[acp] <=> (3R)-3-Hydroxyhexanoyl-[acyl-carrier protein]. (3R)-3-Hydroxyhexanoyl-[acyl-carrier protein] + NADP+ <=> 3-Oxohexanoyl-[acp] + NADPH + H+ (R04953, EC 1.1.1.100). Catalysed by 3-oxoacyl-[acyl-carrier protein] reductase: MJB10_05910, fabG, MJB10_16045, MJB10_26085.
Step 7: (3R)-3-Hydroxyhexanoyl-[acyl-carrier protein] <=> trans-Hex-2-enoyl-[acp]. (3R)-3-Hydroxyhexanoyl-[acyl-carrier protein] <=> trans-Hex-2-enoyl-[acp] + H2O (R04954, EC 4.2.1.59). Catalysed by 3-hydroxyacyl-[acyl-carrier-protein] dehydratase: fabZ.
Step 8: trans-Hex-2-enoyl-[acp] <=> Hexanoyl-[acp]. Hexanoyl-[acp] + NAD+ <=> trans-Hex-2-enoyl-[acp] + NADH + H+ (R04955, EC 1.3.1.9). Catalysed by enoyl-[acyl-carrier protein] reductase I: fabI. Alternatively: Hexanoyl-[acp] + NADP+ <=> trans-Hex-2-enoyl-[acp] + NADPH + H+ (R04956, EC 1.3.1.10). Catalysed by enoyl-[acyl-carrier protein] reductase I: fabI.
Step 9: Hexanoyl-[acp] + Malonyl-[acyl-carrier protein] <=> 3-Oxooctanoyl-[acp]. Hexanoyl-[acp] + Malonyl-[acyl-carrier protein] <=> 3-Oxooctanoyl-[acp] + CO2 + Acyl-carrier protein (R04957, EC 2.3.1.179). Catalysed by 3-oxoacyl-[acyl-carrier-protein] synthase II: fabF, MJB10_26340.
Step 10: 3-Oxooctanoyl-[acp] <=> (3R)-3-Hydroxyoctanoyl-[acyl-carrier protein]. (3R)-3-Hydroxyoctanoyl-[acyl-carrier protein] + NADP+ <=> 3-Oxooctanoyl-[acp] + NADPH + H+ (R04536, EC 1.1.1.100). Catalysed by 3-oxoacyl-[acyl-carrier protein] reductase: MJB10_05910, fabG, MJB10_16045, MJB10_26085.
Step 11: (3R)-3-Hydroxyoctanoyl-[acyl-carrier protein] <=> trans-Oct-2-enoyl-[acp]. (3R)-3-Hydroxyoctanoyl-[acyl-carrier protein] <=> trans-Oct-2-enoyl-[acp] + H2O (R04537, EC 4.2.1.59). Catalysed by 3-hydroxyacyl-[acyl-carrier-protein] dehydratase: fabZ.
Step 12: trans-Oct-2-enoyl-[acp] <=> Octanoyl-[acp]. Octanoyl-[acp] + NAD+ <=> trans-Oct-2-enoyl-[acp] + NADH + H+ (R04958, EC 1.3.1.9). Catalysed by enoyl-[acyl-carrier protein] reductase I: fabI. Alternatively: Octanoyl-[acp] + NADP+ <=> trans-Oct-2-enoyl-[acp] + NADPH + H+ (R04959, EC 1.3.1.10). Catalysed by enoyl-[acyl-carrier protein] reductase I: fabI.
Step 13: Octanoyl-[acp] + Malonyl-[acyl-carrier protein] <=> 3-Oxodecanoyl-[acp]. Octanoyl-[acp] + Malonyl-[acyl-carrier protein] <=> 3-Oxodecanoyl-[acp] + CO2 + Acyl-carrier protein (R04960, EC 2.3.1.179). Catalysed by 3-oxoacyl-[acyl-carrier-protein] synthase II: fabF, MJB10_26340.
Step 14: 3-Oxodecanoyl-[acp] <=> (3R)-3-Hydroxydecanoyl-[acyl-carrier protein]. (3R)-3-Hydroxydecanoyl-[acyl-carrier protein] + NADP+ <=> 3-Oxodecanoyl-[acp] + NADPH (R04534, EC 1.1.1.100). Catalysed by 3-oxoacyl-[acyl-carrier protein] reductase: MJB10_05910, fabG, MJB10_16045, MJB10_26085.
Step 15: (3R)-3-Hydroxydecanoyl-[acyl-carrier protein] <=> trans-Dec-2-enoyl-[acp]. (3R)-3-Hydroxydecanoyl-[acyl-carrier protein] <=> trans-Dec-2-enoyl-[acp] + H2O (R04535, EC 4.2.1.59). Catalysed by 3-hydroxyacyl-[acyl-carrier-protein] dehydratase: fabZ.
Step 16: trans-Dec-2-enoyl-[acp] <=> Decanoyl-[acp]. Decanoyl-[acp] + NAD+ <=> trans-Dec-2-enoyl-[acp] + NADH + H+ (R04961, EC 1.3.1.9). Catalysed by enoyl-[acyl-carrier protein] reductase I: fabI. Alternatively: Decanoyl-[acp] + NADP+ <=> trans-Dec-2-enoyl-[acp] + NADPH + H+ (R04962, EC 1.3.1.10). Catalysed by enoyl-[acyl-carrier protein] reductase I: fabI.
Step 17: Decanoyl-[acp] + Malonyl-[acyl-carrier protein] <=> 3-Oxododecanoyl-[acp]. Decanoyl-[acp] + Malonyl-[acyl-carrier protein] <=> 3-Oxododecanoyl-[acp] + CO2 + Acyl-carrier protein (R04963, EC 2.3.1.179). Catalysed by 3-oxoacyl-[acyl-carrier-protein] synthase II: fabF, MJB10_26340.
Step 18: 3-Oxododecanoyl-[acp] <=> (3R)-3-Hydroxydodecanoyl-[acyl-carrier protein]. (3R)-3-Hydroxydodecanoyl-[acyl-carrier protein] + NADP+ <=> 3-Oxododecanoyl-[acp] + NADPH + H+ (R04964, EC 1.1.1.100). Catalysed by 3-oxoacyl-[acyl-carrier protein] reductase: MJB10_05910, fabG, MJB10_16045, MJB10_26085.
Step 19: (3R)-3-Hydroxydodecanoyl-[acyl-carrier protein] <=> trans-Dodec-2-enoyl-[acp]. (3R)-3-Hydroxydodecanoyl-[acyl-carrier protein] <=> trans-Dodec-2-enoyl-[acp] + H2O (R04965, EC 4.2.1.59). Catalysed by 3-hydroxyacyl-[acyl-carrier-protein] dehydratase: fabZ.
Step 20: trans-Dodec-2-enoyl-[acp] <=> Dodecanoyl-[acyl-carrier protein]. Dodecanoyl-[acyl-carrier protein] + NAD+ <=> trans-Dodec-2-enoyl-[acp] + NADH + H+ (R04724, EC 1.3.1.9). Catalysed by enoyl-[acyl-carrier protein] reductase I: fabI. Alternatively: Dodecanoyl-[acyl-carrier protein] + NADP+ <=> trans-Dodec-2-enoyl-[acp] + NADPH + H+ (R04725, EC 1.3.1.10). Catalysed by enoyl-[acyl-carrier protein] reductase I: fabI.
Step 21: Dodecanoyl-[acyl-carrier protein] + Malonyl-[acyl-carrier protein] <=> 3-Oxotetradecanoyl-[acp]. Dodecanoyl-[acyl-carrier protein] + Malonyl-[acyl-carrier protein] <=> 3-Oxotetradecanoyl-[acp] + CO2 + Acyl-carrier protein (R04726, EC 2.3.1.179). Catalysed by 3-oxoacyl-[acyl-carrier-protein] synthase II: fabF, MJB10_26340.
Step 22: 3-Oxotetradecanoyl-[acp] <=> (3R)-3-Hydroxytetradecanoyl-[acyl-carrier protein]. (3R)-3-Hydroxytetradecanoyl-[acyl-carrier protein] + NADP+ <=> 3-Oxotetradecanoyl-[acp] + NADPH + H+ (R04566, EC 1.1.1.100). Catalysed by 3-oxoacyl-[acyl-carrier protein] reductase: MJB10_05910, fabG, MJB10_16045, MJB10_26085.
Step 23: (3R)-3-Hydroxytetradecanoyl-[acyl-carrier protein] <=> trans-Tetradec-2-enoyl-[acp]. (3R)-3-Hydroxytetradecanoyl-[acyl-carrier protein] <=> trans-Tetradec-2-enoyl-[acp] + H2O (R04568, EC 4.2.1.59). Catalysed by 3-hydroxyacyl-[acyl-carrier-protein] dehydratase: fabZ.
Step 24: trans-Tetradec-2-enoyl-[acp] <=> Tetradecanoyl-[acp]. Tetradecanoyl-[acp] + NAD+ <=> trans-Tetradec-2-enoyl-[acp] + NADH + H+ (R04966, EC 1.3.1.9). Catalysed by enoyl-[acyl-carrier protein] reductase I: fabI. Alternatively: Tetradecanoyl-[acp] + NADP+ <=> trans-Tetradec-2-enoyl-[acp] + NADPH + H+ (R04967, EC 1.3.1.10). Catalysed by enoyl-[acyl-carrier protein] reductase I: fabI.
Step 25: Tetradecanoyl-[acp] + Malonyl-[acyl-carrier protein] <=> 3-Oxohexadecanoyl-[acp]. Tetradecanoyl-[acp] + Malonyl-[acyl-carrier protein] <=> 3-Oxohexadecanoyl-[acp] + CO2 + Acyl-carrier protein (R04968, EC 2.3.1.179). Catalysed by 3-oxoacyl-[acyl-carrier-protein] synthase II: fabF, MJB10_26340.
Step 26: 3-Oxohexadecanoyl-[acp] <=> (3R)-3-Hydroxypalmitoyl-[acyl-carrier protein]. (3R)-3-Hydroxypalmitoyl-[acyl-carrier protein] + NADP+ <=> 3-Oxohexadecanoyl-[acp] + NADPH + H+ (R04543, EC 1.1.1.100). Catalysed by 3-oxoacyl-[acyl-carrier protein] reductase: MJB10_05910, fabG, MJB10_16045, MJB10_26085.
Step 27: (3R)-3-Hydroxypalmitoyl-[acyl-carrier protein] <=> trans-Hexadec-2-enoyl-[acp]. (3R)-3-Hydroxypalmitoyl-[acyl-carrier protein] <=> trans-Hexadec-2-enoyl-[acp] + H2O (R04544, EC 4.2.1.59). Catalysed by 3-hydroxyacyl-[acyl-carrier-protein] dehydratase: fabZ.
Step 28: trans-Hexadec-2-enoyl-[acp] <=> Hexadecanoyl-[acp]. Hexadecanoyl-[acp] + NAD+ <=> trans-Hexadec-2-enoyl-[acp] + NADH + H+ (R04969, EC 1.3.1.9). Catalysed by enoyl-[acyl-carrier protein] reductase I: fabI. Alternatively: Hexadecanoyl-[acp] + NADP+ <=> trans-Hexadec-2-enoyl-[acp] + NADPH + H+ (R04970, EC 1.3.1.10). Catalysed by enoyl-[acyl-carrier protein] reductase I: fabI.

Citrate cycle (TCA cycle, Krebs cycle) (module M00009, complete in this genome)
Step 1: Acetyl-CoA + Oxaloacetate <=> Citrate. Citrate + CoA <=> Acetyl-CoA + H2O + Oxaloacetate (R00351, EC 2.3.3.1, 2.3.3.5). Catalysed by citrate synthase: mmgD (MJB10_11940); 2-methylcitrate synthase: citZ (MJB10_19840).
Step 2: Citrate <=> Isocitrate. Citrate <=> cis-Aconitate + H2O (R01325, EC 4.2.1.3). Catalysed by aconitate hydratase A / 2-methylisocitrate dehydratase: acnA (MJB10_02395). Then: Isocitrate <=> cis-Aconitate + H2O (R01900, EC 4.2.1.3). Catalysed by aconitate hydratase A / 2-methylisocitrate dehydratase: acnA. Alternatively: Citrate <=> Isocitrate (R01324, EC 4.2.1.3). Catalysed by aconitate hydratase A / 2-methylisocitrate dehydratase: acnA.
Step 3: Isocitrate <=> 2-Oxoglutarate. Isocitrate + NADP+ <=> Oxalosuccinate + NADPH + H+ (R01899, EC 1.1.1.42). Catalysed by isocitrate dehydrogenase: icd (MJB10_19835). Then: Oxalosuccinate <=> 2-Oxoglutarate + CO2 (R00268, EC 1.1.1.42). Catalysed by isocitrate dehydrogenase: icd. Alternatively: Isocitrate + NADP+ <=> 2-Oxoglutarate + CO2 + NADPH + H+ (R00267, EC 1.1.1.42). Catalysed by isocitrate dehydrogenase: icd.
Step 4: 2-Oxoglutarate + Enzyme N6-(lipoyl)lysine => [Dihydrolipoyllysine-residue succinyltransferase] S-succinyldihydrolipoyllysine. Reaction R00621 then R03316 or R01700. No gene is listed for this step.
Step 5: [Dihydrolipoyllysine-residue succinyltransferase] S-succinyldihydrolipoyllysine => Succinyl-CoA + Enzyme N6-(dihydrolipoyl)lysine. Reaction R02570. No gene is listed for this step.
Step 6: Enzyme N6-(dihydrolipoyl)lysine <=> Enzyme N6-(lipoyl)lysine. Enzyme N6-(dihydrolipoyl)lysine + NAD+ <=> Enzyme N6-(lipoyl)lysine + NADH + H+ (R07618, EC 1.8.1.4). Catalysed by dihydrolipoyl dehydrogenase: lpdA (MJB10_07390), lpdA (MJB10_15510).
* Alternative to steps 4-5: 2-Oxoglutarate <=> Succinyl-CoA. 2 Reduced ferredoxin + Succinyl-CoA + CO2 + 2 H+ <=> 2 Oxidized ferredoxin + 2-Oxoglutarate + CoA (R01197, EC 1.2.7.11, 1.2.7.3). Catalysed by 2-oxoglutarate/2-oxoacid ferredoxin oxidoreductase subunit alpha: MJB10_11715; 2-oxoglutarate/2-oxoacid ferredoxin oxidoreductase subunit beta: MJB10_11720.
Step 7: Succinyl-CoA <=> Succinate. ATP + Succinate + CoA <=> ADP + Orthophosphate + Succinyl-CoA (R00405, EC 6.2.1.5). Catalysed by succinyl-CoA synthetase alpha subunit: sucD (MJB10_11245); succinyl-CoA synthetase beta subunit: sucC (MJB10_11240).
Step 8: Succinate <=> Fumarate. Quinone + Succinate <=> Hydroquinone + Fumarate (R02164, EC 1.3.5.1). Catalysed by succinate dehydrogenase flavoprotein subunit: sdhA (MJB10_06050); succinate dehydrogenase iron-sulfur subunit: sdhB (MJB10_06055); succinate dehydrogenase cytochrome b subunit: MJB10_06045.
Step 9: Fumarate <=> (S)-Malate. (S)-Malate <=> Fumarate + H2O (R01082, EC 4.2.1.2). Catalysed by fumarate hydratase, class I: MJB10_19780; fumarate hydratase, class II: fumC (MJB10_01915).
Step 10: (S)-Malate <=> Oxaloacetate. (S)-Malate + NAD+ <=> Oxaloacetate + NADH + H+ (R00342, EC 1.1.1.37). Catalysed by malate dehydrogenase: mdh (MJB10_19830). Alternatively: (S)-Malate + Quinone <=> Oxaloacetate + Hydroquinone (R00361, EC 1.1.5.4). Catalysed by malate dehydrogenase (quinone): MJB10_13055.

De novo purine biosynthesis, PRPP + glutamine => IMP (module M00048, complete in this genome)
Step 1: 5-Phospho-alpha-D-ribose 1-diphosphate + L-Glutamine <=> 5-Phosphoribosylamine. 5-Phosphoribosylamine + Diphosphate + L-Glutamate <=> L-Glutamine + 5-Phospho-alpha-D-ribose 1-diphosphate + H2O (R01072, EC 2.4.2.14). Catalysed by amidophosphoribosyltransferase: purF (MJB10_02720).
Step 2: 5-Phosphoribosylamine <=> 5'-Phosphoribosylglycinamide. ATP + 5-Phosphoribosylamine + Glycine <=> ADP + Orthophosphate + 5'-Phosphoribosylglycinamide (R04144, EC 6.3.4.13). Catalysed by phosphoribosylamine---glycine ligase: purD (MJB10_02740).
Step 3: 5'-Phosphoribosylglycinamide <=> 5'-Phosphoribosyl-N-formylglycinamide. 10-Formyltetrahydrofolate + 5'-Phosphoribosylglycinamide <=> Tetrahydrofolate + 5'-Phosphoribosyl-N-formylglycinamide (R04325, EC 2.1.2.2). Catalysed by phosphoribosylglycinamide formyltransferase 1: purN (MJB10_02730). Alternatively: Formate + ATP + 5'-Phosphoribosylglycinamide <=> ADP + Orthophosphate + 5'-Phosphoribosyl-N-formylglycinamide (R06974, EC 6.3.1.21). Catalysed by phosphoribosylglycinamide formyltransferase 2: purT (MJB10_13895).
Step 4: 5'-Phosphoribosyl-N-formylglycinamide <=> 2-(Formamido)-N1-(5'-phosphoribosyl)acetamidine. ATP + 5'-Phosphoribosyl-N-formylglycinamide + L-Glutamine + H2O <=> ADP + Orthophosphate + 2-(Formamido)-N1-(5'-phosphoribosyl)acetamidine + L-Glutamate (R04463, EC 6.3.5.3). Catalysed by phosphoribosylformylglycinamidine synthase subunit PurS: purS (MJB10_02705); phosphoribosylformylglycinamidine synthase subunit PurQ / glutaminase: purQ (MJB10_02710); phosphoribosylformylglycinamidine synthase subunit PurL: purL (MJB10_02715).
Step 5: 2-(Formamido)-N1-(5'-phosphoribosyl)acetamidine <=> Aminoimidazole ribotide. ATP + 2-(Formamido)-N1-(5'-phosphoribosyl)acetamidine <=> ADP + Orthophosphate + Aminoimidazole ribotide (R04208, EC 6.3.3.1). Catalysed by phosphoribosylformylglycinamidine cyclo-ligase: purM (MJB10_02725).
Step 6: Aminoimidazole ribotide <=> 5-Carboxyamino-1-(5-phospho-D-ribosyl)imidazole. ATP + Aminoimidazole ribotide + HCO3- <=> ADP + Orthophosphate + 5-Carboxyamino-1-(5-phospho-D-ribosyl)imidazole (R07404, EC 6.3.4.18). Catalysed by 5-(carboxyamino)imidazole ribonucleotide synthase: purK (MJB10_02690).
Step 7: 5-Carboxyamino-1-(5-phospho-D-ribosyl)imidazole <=> 1-(5-Phospho-D-ribosyl)-5-amino-4-imidazolecarboxylate (R07405, EC 5.4.99.18). Catalysed by 5-(carboxyamino)imidazole ribonucleotide mutase: purE (MJB10_02685).
Step 8: 1-(5-Phospho-D-ribosyl)-5-amino-4-imidazolecarboxylate <=> 1-(5'-Phosphoribosyl)-5-amino-4-(N-succinocarboxamide)-imidazole. ATP + 1-(5-Phospho-D-ribosyl)-5-amino-4-imidazolecarboxylate + L-Aspartate <=> ADP + Orthophosphate + 1-(5'-Phosphoribosyl)-5-amino-4-(N-succinocarboxamide)-imidazole (R04591, EC 6.3.2.6). Catalysed by phosphoribosylaminoimidazole-succinocarboxamide synthase: MJB10_02700.
Step 9: 1-(5'-Phosphoribosyl)-5-amino-4-(N-succinocarboxamide)-imidazole <=> 1-(5'-Phosphoribosyl)-5-amino-4-imidazolecarboxamide. 1-(5'-Phosphoribosyl)-5-amino-4-(N-succinocarboxamide)-imidazole <=> Fumarate + 1-(5'-Phosphoribosyl)-5-amino-4-imidazolecarboxamide (R04559, EC 4.3.2.2). Catalysed by adenylosuccinate lyase: purB (MJB10_02695).
Step 10: 1-(5'-Phosphoribosyl)-5-amino-4-imidazolecarboxamide <=> 1-(5'-Phosphoribosyl)-5-formamido-4-imidazolecarboxamide. 10-Formyltetrahydrofolate + 1-(5'-Phosphoribosyl)-5-amino-4-imidazolecarboxamide <=> Tetrahydrofolate + 1-(5'-Phosphoribosyl)-5-formamido-4-imidazolecarboxamide (R04560, EC 2.1.2.3). Catalysed by phosphoribosylaminoimidazolecarboxamide formyltransferase / IMP cyclohydrolase: purH (MJB10_02735).
Step 11: 1-(5'-Phosphoribosyl)-5-formamido-4-imidazolecarboxamide <=> IMP. IMP + H2O <=> 1-(5'-Phosphoribosyl)-5-formamido-4-imidazolecarboxamide (R01127, EC 3.5.4.10). Catalysed by phosphoribosylaminoimidazolecarboxamide formyltransferase / IMP cyclohydrolase: purH.

Pentose phosphate pathway (Pentose phosphate cycle) (module M00004, complete in this genome)
Step 1: beta-D-Glucose 6-phosphate <=> D-Glucono-1,5-lactone 6-phosphate. beta-D-Glucose 6-phosphate + NADP+ <=> D-Glucono-1,5-lactone 6-phosphate + NADPH + H+ (R02736, EC 1.1.1.363, 1.1.1.49). Catalysed by glucose-6-phosphate 1-dehydrogenase: zwf (MJB10_05320). Alternatively: beta-D-Glucose 6-phosphate + NAD+ <=> D-Glucono-1,5-lactone 6-phosphate + NADH + H+ (R10907, EC 1.1.1.363). Catalysed by glucose-6-phosphate 1-dehydrogenase: zwf.
Step 2: D-Glucono-1,5-lactone 6-phosphate <=> 6-Phospho-D-gluconate. D-Glucono-1,5-lactone 6-phosphate + H2O <=> 6-Phospho-D-gluconate (R02035, EC 3.1.1.31). Catalysed by 6-phosphogluconolactonase: MJB10_07530, MJB10_09350.
Step 3: 6-Phospho-D-gluconate <=> D-Ribulose 5-phosphate. 6-Phospho-D-gluconate + NADP+ <=> D-Ribulose 5-phosphate + CO2 + NADPH + H+ (R01528, EC 1.1.1.44). Catalysed by 6-phosphogluconate dehydrogenase: gndA (MJB10_10670). Alternatively: 6-Phospho-D-gluconate + NAD+ <=> D-Ribulose 5-phosphate + CO2 + NADH + H+ (R10221, EC 1.1.1.343). Catalysed by 6-phosphogluconate dehydrogenase: gndA.
Step 4: D-Ribulose 5-phosphate <=> D-Xylulose 5-phosphate (R01529, EC 5.1.3.1). Catalysed by ribulose-phosphate 3-epimerase: rpe (MJB10_10970).
Step 5: From the product of step 3: D-Ribulose 5-phosphate <=> D-Ribose 5-phosphate. D-Ribose 5-phosphate <=> D-Ribulose 5-phosphate (R01056, EC 5.3.1.6). Catalysed by ribose 5-phosphate isomerase B: rpiB (MJB10_00200).
Step 6: D-Ribose 5-phosphate + D-Xylulose 5-phosphate <=> Sedoheptulose 7-phosphate + D-Glyceraldehyde 3-phosphate. Sedoheptulose 7-phosphate + D-Glyceraldehyde 3-phosphate <=> D-Ribose 5-phosphate + D-Xylulose 5-phosphate (R01641, EC 2.2.1.1). Catalysed by transketolase: tkt (MJB10_05030), tkt (MJB10_22050).
Step 7: Sedoheptulose 7-phosphate + D-Glyceraldehyde 3-phosphate <=> D-Erythrose 4-phosphate + D-Fructose 6-phosphate (R08575, EC 2.2.1.2). Catalysed by transaldolase: fsa (MJB10_05035).
Step 8: D-Erythrose 4-phosphate + D-Xylulose 5-phosphate <=> D-Fructose 6-phosphate + D-Glyceraldehyde 3-phosphate. D-Fructose 6-phosphate + D-Glyceraldehyde 3-phosphate <=> D-Erythrose 4-phosphate + D-Xylulose 5-phosphate (R01067, EC 2.2.1.1). Catalysed by transketolase: tkt.
Step 9: D-Fructose 6-phosphate <=> alpha-D-Glucose 6-phosphate. alpha-D-Glucose 6-phosphate <=> D-Fructose 6-phosphate (R13199, EC 5.3.1.9). Catalysed by glucose-6-phosphate isomerase: MJB10_22025.
Step 10: alpha-D-Glucose 6-phosphate <=> beta-D-Glucose 6-phosphate (R02739, EC 5.3.1.9). Catalysed by glucose-6-phosphate isomerase: MJB10_22025.

Methionine salvage pathway (module M00034, complete in this genome)
Step 1: L-Methionine <=> S-Adenosyl-L-methionine. Orthophosphate + Diphosphate + S-Adenosyl-L-methionine <=> ATP + L-Methionine + H2O (R00177, EC 2.5.1.6). Catalysed by S-adenosylmethionine synthetase: metK (MJB10_00495).
Step 2: S-Adenosyl-L-methionine <=> S-Adenosylmethioninamine. S-Adenosyl-L-methionine + H+ <=> S-Adenosylmethioninamine + CO2 (R00178, EC 4.1.1.50). Catalysed by S-adenosylmethionine decarboxylase: speD (MJB10_06880), speD (MJB10_14395).
Step 3: S-Adenosylmethioninamine <=> 5'-Methylthioadenosine. S-Adenosylmethioninamine + Putrescine <=> 5'-Methylthioadenosine + Spermidine (R01920, EC 2.5.1.16). Catalysed by spermidine synthase: speE (MJB10_25280).
Step 4: 5'-Methylthioadenosine <=> 5-Methylthio-D-ribose. 5'-Methylthioadenosine + H2O <=> Adenine + 5-Methylthio-D-ribose (R01401, EC 3.2.2.9). Catalysed by adenosylhomocysteine nucleosidase: MJB10_10730, MJB10_19995.
Step 5: 5-Methylthio-D-ribose <=> S-Methyl-5-thio-D-ribose 1-phosphate. ATP + 5-Methylthio-D-ribose <=> ADP + S-Methyl-5-thio-D-ribose 1-phosphate (R04143, EC 2.7.1.100). Catalysed by 5-methylthioribose kinase: mtnK (MJB10_20155).
* Alternative to steps 4-5: 5'-Methylthioadenosine <=> S-Methyl-5-thio-D-ribose 1-phosphate. 5'-Methylthioadenosine + Orthophosphate <=> Adenine + S-Methyl-5-thio-D-ribose 1-phosphate (R01402, EC 2.4.2.28). Catalysed by purine-nucleoside/S-methyl-5'-thioadenosine phosphorylase / adenosine deaminase: pgeF (MJB10_10270).
Step 6: S-Methyl-5-thio-D-ribose 1-phosphate <=> S-Methyl-5-thio-D-ribulose 1-phosphate (R04420, EC 5.3.1.23). Catalysed by methylthioribose-1-phosphate isomerase: mtnA (MJB10_20160).
Step 7: S-Methyl-5-thio-D-ribulose 1-phosphate <=> 2,3-Diketo-5-methylthiopentyl-1-phosphate. S-Methyl-5-thio-D-ribulose 1-phosphate <=> 2,3-Diketo-5-methylthiopentyl-1-phosphate + H2O (R07392, EC 4.2.1.109). Catalysed by methylthioribulose-1-phosphate dehydratase: mtnB (MJB10_14770).
Step 8: 2,3-Diketo-5-methylthiopentyl-1-phosphate <=> 2-Hydroxy-3-keto-5-methylthiopentenyl-1-phosphate (R07393, EC 5.3.2.5). Catalysed by 2,3-diketo-5-methylthiopentyl-1-phosphate enolase: MJB10_14760.
Step 9: 2-Hydroxy-3-keto-5-methylthiopentenyl-1-phosphate <=> 1,2-Dihydroxy-5-(methylthio)pent-1-en-3-one. 2-Hydroxy-3-keto-5-methylthiopentenyl-1-phosphate + H2O <=> 1,2-Dihydroxy-5-(methylthio)pent-1-en-3-one + Orthophosphate (R07394, EC 3.1.3.87). Catalysed by 2-hydroxy-3-keto-5-methylthiopentenyl-1-phosphate phosphatase: MJB10_14765.
Step 10: 1,2-Dihydroxy-5-(methylthio)pent-1-en-3-one <=> 4-Methylthio-2-oxobutanoic acid. 1,2-Dihydroxy-5-(methylthio)pent-1-en-3-one + Oxygen <=> 4-Methylthio-2-oxobutanoic acid + Formate (R07364, EC 1.13.11.54). Catalysed by 1,2-dihydroxy-3-keto-5-methylthiopentene dioxygenase: MJB10_14125.
Step 11: 4-Methylthio-2-oxobutanoic acid => L-Methionine. L-Glutamine + 4-Methylthio-2-oxobutanoic acid <=> 2-Oxoglutaramate + L-Methionine (R12507, EC 2.6.1.117). Catalysed by L-glutamine---4-(methylsulfanyl)-2-oxobutanoate aminotransferase: MJB10_14735.

Glycolysis (Embden-Meyerhof pathway), glucose => pyruvate (module M00001, complete in this genome)
Step 1: alpha-D-Glucose <=> alpha-D-Glucose 6-phosphate. ATP + alpha-D-Glucose <=> ADP + alpha-D-Glucose 6-phosphate (R01786, EC 2.7.1.2). Catalysed by glucokinase: MJB10_01350, MJB10_08575, MJB10_16525, MJB10_20525.
Step 2: alpha-D-Glucose 6-phosphate <=> D-Fructose 6-phosphate. Reaction R13199 (MJB10_22025), as in step 9 of module M00004.
Step 3: D-Fructose 6-phosphate <=> D-Fructose 1,6-bisphosphate. ATP + D-Fructose 6-phosphate <=> ADP + D-Fructose 1,6-bisphosphate (R00756, EC 2.7.1.11). Catalysed by 6-phosphofructokinase 1: pfkA (MJB10_19085).
Step 4: D-Fructose 1,6-bisphosphate <=> Glycerone phosphate + D-Glyceraldehyde 3-phosphate (R01068, EC 4.1.2.13). Catalysed by fructose-bisphosphate aldolase, class II: MJB10_03650, fba (MJB10_18680), fba (MJB10_25235).
Step 5: Glycerone phosphate <=> D-Glyceraldehyde 3-phosphate. D-Glyceraldehyde 3-phosphate <=> Glycerone phosphate (R01015, EC 5.3.1.1). Catalysed by triosephosphate isomerase (TIM): tpiA (MJB10_01405).
Step 6: D-Glyceraldehyde 3-phosphate <=> 3-Phospho-D-glyceroyl phosphate. D-Glyceraldehyde 3-phosphate + Orthophosphate + NAD+ <=> 3-Phospho-D-glyceroyl phosphate + NADH + H+ (R01061, EC 1.2.1.12, 1.2.1.59). Catalysed by glyceraldehyde 3-phosphate dehydrogenase (phosphorylating): gap (MJB10_01395); glyceraldehyde-3-phosphate dehydrogenase (NAD(P)+) (phosphorylating): gap (MJB10_16240). Alternatively: D-Glyceraldehyde 3-phosphate + Orthophosphate + NADP+ <=> 3-Phospho-D-glyceroyl phosphate + NADPH + H+ (R01063, EC 1.2.1.59). Catalysed by glyceraldehyde-3-phosphate dehydrogenase (NAD(P)+) (phosphorylating): gap.
Step 7: 3-Phospho-D-glyceroyl phosphate <=> 3-Phospho-D-glycerate. ATP + 3-Phospho-D-glycerate <=> ADP + 3-Phospho-D-glyceroyl phosphate (R01512, EC 2.7.2.3). Catalysed by phosphoglycerate kinase: MJB10_01400.
Step 8: 3-Phospho-D-glycerate <=> 2-Phospho-D-glycerate. 2-Phospho-D-glycerate <=> 3-Phospho-D-glycerate (R01518, EC 5.4.2.12). Catalysed by 2,3-bisphosphoglycerate-independent phosphoglycerate mutase: gpmI (MJB10_01410).
Step 9: 2-Phospho-D-glycerate <=> Phosphoenolpyruvate. 2-Phospho-D-glycerate <=> Phosphoenolpyruvate + H2O (R00658, EC 4.2.1.11). Catalysed by enolase 1/2/3: eno (MJB10_01415).
Step 10: Phosphoenolpyruvate <=> Pyruvate. ATP + Pyruvate <=> ADP + Phosphoenolpyruvate (R00200, EC 2.7.1.40). Catalysed by pyruvate kinase: pyk (MJB10_01710), pyk (MJB10_19870).

Histidine biosynthesis, PRPP => histidine (module M00026, complete in this genome)
Step 1: 5-Phospho-alpha-D-ribose 1-diphosphate <=> 1-(5-Phospho-D-ribosyl)-ATP. 1-(5-Phospho-D-ribosyl)-ATP + Diphosphate <=> ATP + 5-Phospho-alpha-D-ribose 1-diphosphate (R01071, EC 2.4.2.17). Catalysed by ATP phosphoribosyltransferase: hisG (MJB10_01300); ATP phosphoribosyltransferase regulatory subunit: MJB10_01295.
Step 2: 1-(5-Phospho-D-ribosyl)-ATP <=> Phosphoribosyl-AMP. 1-(5-Phospho-D-ribosyl)-ATP + H2O <=> Phosphoribosyl-AMP + Diphosphate (R04035, EC 3.6.1.31). Catalysed by phosphoribosyl-AMP cyclohydrolase / phosphoribosyl-ATP pyrophosphohydrolase: hisIE (MJB10_01325).
Step 3: Phosphoribosyl-AMP <=> 5-(5-Phospho-D-ribosylaminoformimino)-1-(5-phosphoribosyl)-imidazole-4-carboxamide. Phosphoribosyl-AMP + H2O <=> 5-(5-Phospho-D-ribosylaminoformimino)-1-(5-phosphoribosyl)-imidazole-4-carboxamide (R04037, EC 3.5.4.19). Catalysed by phosphoribosyl-AMP cyclohydrolase / phosphoribosyl-ATP pyrophosphohydrolase: hisIE.
Step 4: 5-(5-Phospho-D-ribosylaminoformimino)-1-(5-phosphoribosyl)-imidazole-4-carboxamide <=> N-(5'-Phospho-D-1'-ribulosylformimino)-5-amino-1-(5''-phospho-D-ribosyl)-4-imidazolecarboxamide (R04640, EC 5.3.1.16). Catalysed by phosphoribosylformimino-5-aminoimidazole carboxamide ribotide isomerase: hisA (MJB10_13325).
Step 5: N-(5'-Phospho-D-1'-ribulosylformimino)-5-amino-1-(5''-phospho-D-ribosyl)-4-imidazolecarboxamide <=> D-erythro-1-(Imidazol-4-yl)glycerol 3-phosphate. N-(5'-Phospho-D-1'-ribulosylformimino)-5-amino-1-(5''-phospho-D-ribosyl)-4-imidazolecarboxamide + L-Glutamine <=> D-erythro-1-(Imidazol-4-yl)glycerol 3-phosphate + 1-(5'-Phosphoribosyl)-5-amino-4-imidazolecarboxamide + L-Glutamate (R04558, EC 4.3.2.10). Catalysed by imidazole glycerol-phosphate synthase subunit HisF: hisF (MJB10_01320); imidazole glycerol-phosphate synthase subunit HisH: hisH (MJB10_01315).
Step 6: D-erythro-1-(Imidazol-4-yl)glycerol 3-phosphate <=> 3-(Imidazol-4-yl)-2-oxopropyl phosphate. D-erythro-1-(Imidazol-4-yl)glycerol 3-phosphate <=> 3-(Imidazol-4-yl)-2-oxopropyl phosphate + H2O (R03457, EC 4.2.1.19). Catalysed by imidazoleglycerol-phosphate dehydratase: hisB (MJB10_01310).
Step 7: 3-(Imidazol-4-yl)-2-oxopropyl phosphate <=> L-Histidinol phosphate. L-Histidinol phosphate + 2-Oxoglutarate <=> 3-(Imidazol-4-yl)-2-oxopropyl phosphate + L-Glutamate (R03243, EC 2.6.1.9). Catalysed by histidinol-phosphate aminotransferase: hisC (MJB10_14970).
Step 8: L-Histidinol phosphate <=> L-Histidinol. L-Histidinol phosphate + H2O <=> L-Histidinol + Orthophosphate (R03013, EC 3.1.3.15). Catalysed by histidinol-phosphatase (PHP family): hisJ (MJB10_01330), MJB10_06230.
Step 9: L-Histidinol <=> L-Histidinal. L-Histidinol + NAD+ <=> L-Histidinal + NADH + H+ (R03012, EC 1.1.1.23). Catalysed by histidinol dehydrogenase: hisD (MJB10_01305).
Step 10: L-Histidinal <=> L-Histidine. L-Histidinal + H2O + NAD+ <=> L-Histidine + NADH + H+ (R01163, EC 1.1.1.23). Catalysed by histidinol dehydrogenase: hisD.

Lysine biosynthesis, acetyl-DAP pathway, aspartate => lysine (module M00525, complete in this genome)
Step 1: L-Aspartate <=> 4-Phospho-L-aspartate. ATP + L-Aspartate <=> ADP + 4-Phospho-L-aspartate (R00480, EC 2.7.2.4). Catalysed by aspartate kinase: dapG (MJB10_11595), MJB10_15715.
Step 2: 4-Phospho-L-aspartate <=> L-Aspartate 4-semialdehyde. L-Aspartate 4-semialdehyde + Orthophosphate + NADP+ <=> 4-Phospho-L-aspartate + NADPH + H+ (R02291, EC 1.2.1.11). Catalysed by aspartate-semialdehyde dehydrogenase: asd (MJB10_09025).
Step 3: L-Aspartate 4-semialdehyde <=> (2S,4S)-4-Hydroxy-2,3,4,5-tetrahydrodipicolinate. L-Aspartate 4-semialdehyde + Pyruvate <=> (2S,4S)-4-Hydroxy-2,3,4,5-tetrahydrodipicolinate + H2O (R10147, EC 4.3.3.7). Catalysed by 4-hydroxy-tetrahydrodipicolinate synthase: dapA (MJB10_10395), dapA (MJB10_11600).
Step 4: (2S,4S)-4-Hydroxy-2,3,4,5-tetrahydrodipicolinate <=> 2,3,4,5-Tetrahydrodipicolinate. 2,3,4,5-Tetrahydrodipicolinate + NAD+ + H2O <=> (2S,4S)-4-Hydroxy-2,3,4,5-tetrahydrodipicolinate + NADH + H+ (R04198, EC 1.17.1.8). Catalysed by 4-hydroxy-tetrahydrodipicolinate reductase: dapB (MJB10_14885). Alternatively: 2,3,4,5-Tetrahydrodipicolinate + NADP+ + H2O <=> (2S,4S)-4-Hydroxy-2,3,4,5-tetrahydrodipicolinate + NADPH + H+ (R04199, EC 1.17.1.8). Catalysed by 4-hydroxy-tetrahydrodipicolinate reductase: dapB.
Step 5: 2,3,4,5-Tetrahydrodipicolinate <=> N-Acetyl-L-2-amino-6-oxopimelate. 2,3,4,5-Tetrahydrodipicolinate + Acetyl-CoA + H2O <=> N-Acetyl-L-2-amino-6-oxopimelate + CoA (R04364, EC 2.3.1.89). Catalysed by tetrahydrodipicolinate N-acetyltransferase: dapD (MJB10_10335).
Step 6: N-Acetyl-L-2-amino-6-oxopimelate <=> N6-Acetyl-LL-2,6-diaminoheptanedioate. N6-Acetyl-LL-2,6-diaminoheptanedioate + 2-Oxoglutarate <=> N-Acetyl-L-2-amino-6-oxopimelate + L-Glutamate (R04467, EC 2.6.1.-). Catalysed by aminotransferase: MJB10_10320.
Step 7: N6-Acetyl-LL-2,6-diaminoheptanedioate <=> LL-2,6-Diaminoheptanedioate. N6-Acetyl-LL-2,6-diaminoheptanedioate + H2O <=> Acetate + LL-2,6-Diaminoheptanedioate (R02733, EC 3.5.1.47). Catalysed by N-acetyldiaminopimelate deacetylase: MJB10_10330.
Step 8: LL-2,6-Diaminoheptanedioate <=> meso-2,6-Diaminoheptanedioate (R02735, EC 5.1.1.7). Catalysed by diaminopimelate epimerase: dapF (MJB10_10895).
Step 9: meso-2,6-Diaminoheptanedioate <=> L-Lysine. meso-2,6-Diaminoheptanedioate <=> L-Lysine + CO2 (R00451, EC 4.1.1.20). Catalysed by diaminopimelate decarboxylase: lysA (MJB10_15360).

Methionine biosynthesis, aspartate => homoserine => methionine (module M00017, complete in this genome)
Step 1: L-Aspartate <=> 4-Phospho-L-aspartate. Reaction R00480 (dapG, MJB10_15715), as in step 1 of module M00525.
Step 2: 4-Phospho-L-aspartate <=> L-Aspartate 4-semialdehyde. Reaction R02291 (asd), as in step 2 of module M00525.
Step 3: L-Aspartate 4-semialdehyde <=> L-Homoserine. L-Homoserine + NAD+ <=> L-Aspartate 4-semialdehyde + NADH + H+ (R01773, EC 1.1.1.3). Catalysed by homoserine dehydrogenase: MJB10_07100. Alternatively: L-Homoserine + NADP+ <=> L-Aspartate 4-semialdehyde + NADPH + H+ (R01775, EC 1.1.1.3). Catalysed by homoserine dehydrogenase: MJB10_07100.
Step 4: L-Homoserine <=> O-Succinyl-L-homoserine. Succinyl-CoA + L-Homoserine <=> CoA + O-Succinyl-L-homoserine (R01777, EC 2.3.1.46). Catalysed by homoserine O-succinyltransferase/O-acetyltransferase: metA (MJB10_21030).
Step 5: O-Succinyl-L-homoserine <=> L-Cystathionine. O-Succinyl-L-homoserine + L-Cysteine <=> L-Cystathionine + Succinate (R03260, EC 2.5.1.48). Catalysed by cystathionine gamma-synthase: MJB10_21025.
Step 6: From the product of step 3: L-Homoserine <=> O-Phospho-L-homoserine. ATP + L-Homoserine <=> ADP + O-Phospho-L-homoserine (R01771, EC 2.7.1.39). Catalysed by homoserine kinase: thrB (MJB10_07105); homoserine kinase type II: MJB10_11800.
Step 7: O-Phospho-L-homoserine <=> L-Cystathionine. Reaction R13363. No gene is listed for this step.
Step 8: L-Cystathionine <=> L-Homocysteine. L-Cystathionine + H2O <=> L-Homocysteine + Ammonia + Pyruvate (R01286, EC 4.4.1.13). Catalysed by cysteine-S-conjugate beta-lyase: MJB10_21020.
Step 9: L-Homocysteine <=> L-Methionine. 5-Methyltetrahydrofolate + L-Homocysteine <=> Tetrahydrofolate + L-Methionine (R00946, EC 2.1.1.13). Catalysed by 5-methyltetrahydrofolate--homocysteine methyltransferase: metH (MJB10_14120); methionine synthase / methylenetetrahydrofolate reductase (NADH): MJB10_10900. Alternatively: 5-Methyltetrahydropteroyltri-L-glutamate + L-Homocysteine <=> Tetrahydropteroyltri-L-glutamate + L-Methionine (R04405, EC 2.1.1.14). Catalysed by 5-methyltetrahydropteroyltriglutamate--homocysteine methyltransferase: metE (MJB10_06815).
